One subsystem of blankName (saracardoso/Metabolic_Models), a genome-scale metabolic model of Homo sapiens: 20 reactions and 15 genes.

1. MAR02190, EC 2.3.1.199
   H+ + malonyl-CoA + palmitoyl-CoA → 3-oxooctadecanoyl-CoA + CO2 + CoA  (cytosol)
   Genes: ELOVL5 or ELOVL1 or ELOVL4 or ELOVL3 or ELOVL7 or ELOVL6 or ELOVL2
   Evidence: PMID 16564093, 19505953, 17583696, 12032166, 11567032

2. MAR02191, EC 1.1.1.330
   3-oxooctadecanoyl-CoA + H+ + NADPH → 3-hydroxyoctadecanoyl-CoA + NADP+  (cytosol)
   Genes: HSD17B12
   Evidence: PMID 10479480, 12482854

3. MAR02193, EC 4.2.1.134
   3-hydroxyoctadecanoyl-CoA → (2E)-octadecenoyl-CoA + H2O  (cytosol)
   Genes: HACD3 or HIGD2A or HACD1 or HACD4 or HACD2
   Evidence: PMID 16564093, 4379659

4. MAR02194, EC 1.3.1.93
   (2E)-octadecenoyl-CoA + H+ + NADPH → NADP+ + stearoyl-CoA  (cytosol)
   Genes: TECR or TECRL
   Evidence: PMID 12482854, 10479480

5. MAR02201, EC 2.3.1.199
   H+ + malonyl-CoA + stearoyl-CoA → 3-oxoeicosanoyl-CoA + CO2 + CoA  (cytosol)
   Genes: ELOVL5 or ELOVL1 or ELOVL4 or ELOVL3 or ELOVL7 or ELOVL6 or ELOVL2
   Evidence: PMID 10479480

6. MAR02202, EC 1.1.1.330
   3-oxoeicosanoyl-CoA + H+ + NADPH → 3-hydroxyeicosanoyl-CoA + NADP+  (cytosol)
   Genes: HSD17B12
   Evidence: PMID 10479480

7. MAR02203, EC 4.2.1.134
   3-hydroxyeicosanoyl-CoA → (2E)-eicosenoyl-CoA + H2O  (cytosol)
   Genes: HACD3 or HIGD2A or HACD1 or HACD4 or HACD2
   Evidence: PMID 10479480

8. MAR02204, EC 1.3.1.93
   (2E)-eicosenoyl-CoA + H+ + NADPH → eicosanoyl-CoA + NADP+  (cytosol)
   Genes: TECR or TECRL
   Evidence: PMID 10479480

9. MAR02205, EC 2.3.1.199
   eicosanoyl-CoA + H+ + malonyl-CoA → 3-oxodocosanoyl-CoA + CO2 + CoA  (cytosol)
   Genes: ELOVL5 or ELOVL1 or ELOVL4 or ELOVL3 or ELOVL7 or ELOVL6 or ELOVL2
   Evidence: PMID 10479480, 19826053

10. MAR02208, EC 1.1.1.330
   3-oxodocosanoyl-CoA + H+ + NADPH → 3-hydroxydocosanoyl-CoA + NADP+  (cytosol)
   Genes: HSD17B12
   Evidence: PMID 10479480

11. MAR02209, EC 4.2.1.134
   3-hydroxydocosanoyl-CoA → (2E)-docosenoyl-CoA + H2O  (cytosol)
   Genes: HACD3 or HIGD2A or HACD1 or HACD4 or HACD2
   Evidence: PMID 10479480

12. MAR02210, EC 1.3.1.93
   (2E)-docosenoyl-CoA + H+ + NADPH → docosanoyl-CoA + NADP+  (cytosol)
   Genes: TECR or TECRL
   Evidence: PMID 10479480

13. MAR02211, EC 2.3.1.199
   docosanoyl-CoA + H+ + malonyl-CoA → 3-oxotetracosanoyl-CoA + CO2 + CoA  (cytosol)
   Genes: ELOVL5 or ELOVL1 or ELOVL4 or ELOVL3 or ELOVL7 or ELOVL6 or ELOVL2
   Evidence: PMID 10479480

14. MAR02212, EC 1.1.1.330
   3-oxotetracosanoyl-CoA + H+ + NADPH → 3-hydroxytetracosanoyl-CoA + NADP+  (cytosol)
   Genes: HSD17B12
   Evidence: PMID 10479480

15. MAR02213, EC 4.2.1.134
   3-hydroxytetracosanoyl-CoA → (2E)-tetracosenoyl-CoA + H2O  (cytosol)
   Genes: HACD3 or HIGD2A or HACD1 or HACD4 or HACD2
   Evidence: PMID 10479480

16. MAR02214, EC 1.3.1.93
   (2E)-tetracosenoyl-CoA + H+ + NADPH → NADP+ + tetracosanoyl-CoA  (cytosol)
   Genes: TECR or TECRL
   Evidence: PMID 10479480

17. MAR02215, EC 2.3.1.199
   H+ + malonyl-CoA + tetracosanoyl-CoA → 3-oxohexacosanoyl-CoA + CO2 + CoA  (cytosol)
   Genes: ELOVL5 or ELOVL1 or ELOVL4 or ELOVL3 or ELOVL7 or ELOVL6 or ELOVL2
   Evidence: PMID 18728184, 16036915

18. MAR02217, EC 1.1.1.330
   3-oxohexacosanoyl-CoA + H+ + NADPH → 3-hydroxyhexacosanoyl-CoA + NADP+  (cytosol)
   Genes: HSD17B12

19. MAR02218, EC 4.2.1.134
   3-hydroxyhexacosanoyl-CoA → (2E)-hexacosenoyl-CoA + H2O  (cytosol)
   Genes: HACD3 or HIGD2A or HACD1 or HACD4 or HACD2

20. MAR02219, EC 1.3.1.93
   (2E)-hexacosenoyl-CoA + H+ + NADPH → hexacosanoyl-CoA + NADP+  (cytosol)
   Genes: TECR or TECRL

Genes: ELOVL5, ELOVL1, ELOVL4, ELOVL3, ELOVL7, ELOVL6, ELOVL2, HSD17B12, HACD3, HIGD2A, HACD1, HACD4, HACD2, TECR, TECRL

Subsystem: Fatty acid elongation (even-chain)